One subsystem of KBase model GCF_000020205.1, a genome-scale metabolic model of Ralstonia pickettii 12J: 7 reactions and 26 genes.
The model file names no subsystems; reactions are grouped by the subsystem or pathway that their identifiers have in BiGG, VMH, KEGG or MetaCyc, so a group may be only a fragment of its pathway.

1. (S)-3-Hydroxybutanoyl-CoA:NAD+ oxidoreductase, EC 1.1.1.211, 1.1.1.35
   NAD + (S)-3-Hydroxybutyryl-CoA <=> NADH + H+ + Acetoacetyl-CoA  (cytosol)
   Genes: RPIC_RS24345 and RPIC_RS01710 and RPIC_RS07165 and RPIC_RS10655
   KEGG R01975

2. Acetyl-CoA:acetyl-CoA C-acetyltransferase, EC 2.3.1.9
   2 Acetyl-CoA <=> CoA + Acetoacetyl-CoA  (cytosol)
   Genes: (RPIC_RS07155 and RPIC_RS24340 and RPIC_RS02035 and RPIC_RS09370 and RPIC_RS09395 and RPIC_RS12950 and RPIC_RS01715 and RPIC_RS00605) or (RPIC_RS12115 and RPIC_RS24340 and RPIC_RS02035 and RPIC_RS09370 and RPIC_RS09395 and RPIC_RS12950 and RPIC_RS01715)
   KEGG R00238

3. acyl-CoA dehydrogenase (octanoyl-CoA)
   NADH + H+ + (2E)-Octenoyl-CoA => NAD + Octanoyl-CoA  (cytosol)
   Genes: RPIC_RS24335

4. acyl-CoA dehydrogenase (tetradecanoyl-CoA)
   NADH + H+ + (2E)-Tetradecenoyl-CoA => NAD + Myristoyl-CoA  (cytosol)
   Genes: RPIC_RS24335

5. (S)-3-Hydroxybutanoyl-CoA 3-epimerase, EC 5.1.2.3
   (S)-3-Hydroxybutyryl-CoA <=> (R)-3-Hydroxybutanoyl-CoA  (cytosol)
   Genes: RPIC_RS24345 and RPIC_RS07165
   KEGG R03276

6. (S)-3-Hydroxybutanoyl-CoA hydro-lyase, EC 4.2.1.-, 4.2.1.17, 4.2.1.55
   (S)-3-Hydroxybutyryl-CoA <=> H2O + Crotonyl-CoA  (cytosol)
   Genes: RPIC_RS10660 and RPIC_RS01710 and RPIC_RS00770 and RPIC_RS19020 and RPIC_RS12945 and RPIC_RS00485 and RPIC_RS05620 and RPIC_RS19255 and RPIC_RS23245 and RPIC_RS07165 and RPIC_RS01725
   KEGG R03026

7. Butanoyl-CoA:oxygen 2-oxidoreductase, EC 1.3.3.6, 1.3.8.1, 1.3.99.-
   Crotonyl-CoA + FADH2 => FAD + H+ + Butyryl-CoA  (cytosol)
   Genes: RPIC_RS10700 and RPIC_RS00620 and RPIC_RS00595
   KEGG R01175

Genes: RPIC_RS24345, RPIC_RS01710, RPIC_RS07165, RPIC_RS10655, RPIC_RS07155, RPIC_RS24340, RPIC_RS02035, RPIC_RS09370, RPIC_RS09395, RPIC_RS12950, RPIC_RS01715, RPIC_RS00605, RPIC_RS12115, RPIC_RS24335, RPIC_RS10700, RPIC_RS00620, RPIC_RS00595, RPIC_RS10660, RPIC_RS00770, RPIC_RS19020, RPIC_RS12945, RPIC_RS00485, RPIC_RS05620, RPIC_RS19255, RPIC_RS23245, RPIC_RS01725

Subsystem: Fatty Acid Degradation